One subsystem of AGORA2 Staphylococcus aureus subsp aureus IS 99, a genome-scale metabolic model of Staphylococcus aureus subsp aureus IS 99, version 2.01: 5 reactions and 7 genes.

1. Acetoacetyl Coenzyme A:Acetate Coa-Transferase, EC 6.2.1.16
   Acetoacetate + ATP + CoA -> Acetoacetyl-CoA + AMP + Diphosphate  (cytosol)
   Genes: (IS99_RS16985 or IS99_RS07300 or IS99_RS07020) and unknown gene

2. 2-Oxobutanoate formate lyase, EC 2.3.1.54
   2-Oxobutanoate + CoA -> Formate + Propanoyl-CoA  (cytosol)
   Genes: IS99_RS07070

3. Phosphate acetyltransferase, EC 2.3.1.8
   phosphate + Propanoyl-CoA -> CoA + Propanoyl phosphate  (cytosol)
   Genes: IS99_RS16920

4. Propionate kinase, EC 2.7.2.1
   ADP + Propanoyl phosphate <-> ATP + Propionate  (cytosol)
   Genes: IS99_RS17325

5. Acetate Coenzyme A Ligase (ADP-Forming), EC 6.2.1.13
   ATP + CoA + Propionate -> ADP + phosphate + Propanoyl-CoA  (cytosol)
   Genes: unknown gene and IS99_RS17455

Genes: IS99_RS16985, IS99_RS07300, IS99_RS07020, IS99_RS17455, IS99_RS07070, IS99_RS17325, IS99_RS16920

Subsystem: Propanoate metabolism